One subsystem of SRR9205972.asm1 (Gibbons-Lab/2021_microbiome_course_data), a genome-scale metabolic model of an organism or community that the file does not name: 8 reactions and 5 genes.
The model file names no subsystems; reactions are grouped by the subsystem or pathway that their identifiers have in BiGG, VMH, KEGG or MetaCyc, so a group may be only a fragment of its pathway.

- 2 Undecaprenyl-diphospho-N-acetylmuramoyl-(N-acetylglucosamine)-L-ala-D-glu-meso-2,6-diaminopimeloyl-D-ala-D-ala [cytosol] → 2 H+ [cytosol] + Two linked disacharide pentapeptide murein units (uncrosslinked, middle of chain) [periplasm] + 2 Undecaprenyl diphosphate [cytosol]. Murein polymerizing transglycosylase, encoded by k141_28_22 or k141_3_8 or k141_5_334 or (k141_28_22 and k141_3_8) or (k141_3_8 and k141_5_334).
- Two linked disacharide pentapeptide murein units (uncrosslinked, middle of chain) → D-Alanine + Two disacharide linked murein units, pentapeptide crosslinked tetrapeptide (A2pm->D-ala) (middle of chain) in the periplasm. Murein crosslinking transpeptidase 1A:(A2pm->D-ala) (periplasm), encoded by k141_3_7 or k141_5_334 or k141_63_57 or (k141_5_334 and k141_63_57).
- H2O + Two disacharide linked murein units, pentapeptide crosslinked tetrapeptide (A2pm->D-ala) (middle of chain) → D-Alanyl-D-alanine + Two disacharide linked murein units, tripeptide crosslinked tetrapeptide (A2pm->D-ala) (middle of chain) in the periplasm. Murein L,D-carboxypeptidase (murein5px4p) (periplasm) (EC 3.4.17.13), no gene assigned.
- Two linked disacharide pentapeptide murein units (uncrosslinked, middle of chain) → D-Alanyl-D-alanine + Two disacharide linked murein units, pentapeptide corsslinked tripeptide (A2pm->A2pm) (middle of chain) in the periplasm. Murein crosslinking transpeptidase 1B:(A2pm->A2pm) (periplasm), encoded by k141_3_7 or k141_5_334 or k141_63_57.
- H2O + Two disacharide linked murein units, pentapeptide corsslinked tripeptide (A2pm->A2pm) (middle of chain) → D-Alanyl-D-alanine + Two disacharide linked murein units, tripeptide crosslinked tripeptide (A2pm->A2pm) (middle of chain) in the periplasm. Murein L,D-carboxypeptidase (murein5px3p) (periplasm) (EC 3.4.17.13), no gene assigned.
- Two linked disacharide pentapeptide murein units (uncrosslinked, middle of chain) [periplasm] + Undecaprenyl-diphospho-N-acetylmuramoyl-(N-acetylglucosamine)-L-ala-D-glu-meso-2,6-diaminopimeloyl-D-ala-D-ala [cytosol] → H+ [cytosol] + Three linked disacharide pentapeptide murein units (uncrosslinked, middle of chain) [periplasm] + Undecaprenyl diphosphate [cytosol]. Murein polymerizing transglycosylase 2 (three linked units), encoded by k141_28_22 or k141_3_8 or k141_5_334 or (k141_28_22 and k141_3_8) or (k141_3_8 and k141_5_334).
- Three linked disacharide pentapeptide murein units (uncrosslinked, middle of chain) → 2 D-Alanine + Three disacharide linked murein units (pentapeptide crosslinked tetrapeptide (A2pm->D-ala) tetrapeptide corsslinked tetrapeptide (A2pm->D-ala)) (middle of chain) in the periplasm. Murein crosslinking transpeptidase 1A:(A2pm->D-ala) (periplasm), encoded by k141_3_7 or k141_5_334 or k141_63_57 or (k141_5_334 and k141_63_57).
- H2O + Three disacharide linked murein units (pentapeptide crosslinked tetrapeptide (A2pm->D-ala) tetrapeptide corsslinked tetrapeptide (A2pm->D-ala)) (middle of chain) → D-Alanine + Three disacharide linked murein units (tetrapeptide crosslinked tetrapeptide (A2pm->D-ala) & tetrapeptide corsslinked tetrapeptide (A2pm->D-ala)) (middle of chain) in the periplasm. Murein D,D-carboxypeptidase (murein5px4px4p) (periplasm) (EC 3.4.16.4), no gene assigned.

Genes: k141_3_7, k141_5_334, k141_63_57, k141_28_22, k141_3_8

Subsystem: Murein Biosynthesis